molybdenum cofactor biosynthesis in Lachnoclostridium sp. YL32
Subsystem of 1834196.0 (lanl/friendlyNets), a genome-scale metabolic model of Lachnoclostridium sp. YL32. It holds 5 reactions and 6 genes.
The model file names no subsystems; reactions are grouped by the subsystem or pathway that their identifiers have in BiGG, VMH, KEGG or MetaCyc, so a group may be only a fragment of its pathway.

- Molybdate [extracellular space] + H2O [cytosol] + ATP [cytosol] → Molybdate [cytosol] + ADP [cytosol] + Phosphate [cytosol] + H+ [cytosol]. ATP phosphohydrolase (molybdate-importing) (EC 3.6.3.29, 3.A.1.8.-), encoded by WP_065549421.1.
- 5'-O-{[({[(5aR,8R,9aR)-2-amino-4-oxo-6-sulfanyl-7-sulfido-3,5,5a,8,9a,10-hexahydro-4H-pyrano[3,2-g]pteridin-8-yl]methoxy}phosphinato)oxy]phosphinato}adenosine + H+ + Molybdate → Mo-molybdopterin + H2O + AMP in the cytosol. adenylyl-molybdopterin:molybdate molybdate transferase (AMP-forming) (EC 2.10.1.1), encoded by WP_236945954.1 or WP_065548031.1.
- A(H2) + S-Adenosyl-L-methionine + GTP ⇌ 5'-Deoxyadenosine + an oxidized electron carrier + (8S)-3',8-cyclo-7,8-dihydroguanosine 5'-triphosphate + L-Methionine + H+ in the cytosol. rxn45425_c0 (EC 4.1.99.22), encoded by WP_065551728.1.
- H2O + (8S)-3',8-cyclo-7,8-dihydroguanosine 5'-triphosphate ⇌ 8-amino-2,12,12-trihydroxy-4,4a,5a,6,9,10,11,11a,12,12a-decahydro-[1,3,2]dioxaphosphinino[4',5':5,6]pyrano[3,2-g]pteridine 2-oxide + PPi in the cytosol. rxn45996_c0 (EC 4.6.1.17), encoded by WP_065548030.1.
- Molybdopterin + ATP ⇌ PPi + 5'-O-{[({[(5aR,8R,9aR)-2-amino-4-oxo-6-sulfanyl-7-sulfido-3,5,5a,8,9a,10-hexahydro-4H-pyrano[3,2-g]pteridin-8-yl]methoxy}phosphinato)oxy]phosphinato}adenosine in the cytosol. ATP:molybdopterin adenylyltransferase (EC 2.7.7.75), encoded by WP_022200746.1.

Genes: WP_065549421.1, WP_065551728.1, WP_065548030.1, WP_236945954.1, WP_065548031.1, WP_022200746.1